AGORA 1.03 Bacillus pseudofirmus OF4: Glutathione metabolism
Organism: Bacillus pseudofirmus OF4
5 reactions and 8 genes.

- L-cysteinylglycine + H2O → L-cysteine + Glycine in the cytosol. Alanyl Aminopeptidase (Cys-Gly) (EC 3.4.11.1, 3.4.11.2, 3.4.11.23), encoded by g.1270.peg.854 or g.1270.peg.4074 or g.1270.peg.2507 or g.1270.peg.1649.
- 5-oxoprolinate + ATP + 2 H2O → ADP + L-glutamate(1-) + H+ + phosphate in the cytosol. 5-Oxoproline Amidohydrolase (ATP-Hydrolysing) (Ir), encoded by g.1270.peg.2781 or g.1270.peg.378.
- L-3-Cyanoalanine + L-glutamate(1-) + H+ ⇌ gamma-Glutamyl-beta-cyanoalanine + H2O in the cytosol. (5-Glutamyl)-peptide:amino-acid 5-glutamyltransferase, encoded by g.1270.peg.1634 or g.1270.peg.951.
- L-3-Cyanoalanine + L-glutamate(1-) + 2 H+ → gamma-Glutamyl-3-aminopropiononitrile + CO2 + H2O in the cytosol. (5-Glutamyl)-peptide:amino-acid 5-glutamyltransferase, encoded by g.1270.peg.951 or g.1270.peg.1634.
- L-cysteinylglycine + L-glutamate(1-) → Reduced glutathione + H2O in the cytosol. Gamma-glutamyltransferase, encoded by g.1270.peg.1634 or g.1270.peg.951.

Genes: g.1270.peg.1634, g.1270.peg.951, g.1270.peg.854, g.1270.peg.4074, g.1270.peg.2507, g.1270.peg.1649, g.1270.peg.2781, g.1270.peg.378